Akkermansia muciniphila ATCC BAA-835 (cgj-tang/MAMBO_MCMC_run): Cell Envelope Biosynthesis
Organism: Akkermansia muciniphila
50 reactions and 20 genes.
The model file names no subsystems; reactions are grouped by the subsystem or pathway that their identifiers have in BiGG, VMH, KEGG or MetaCyc, so a group may be only a fragment of its pathway.

- Acetoacetyl-ACP + H+ + NADPH ⇌ (3R)-3-Hydroxyacyl-[acyl-carrier protein] + NADP+ in the cytosol. 3-oxoacyl-[acyl-carrier-protein] reductase (n-C4:0) (EC 1.1.1.100), encoded by 349741.23.peg.1628 or 349741.23.peg.1173.
- (3R)-3-Hydroxyacyl-[acyl-carrier protein] → But-2-enoyl-[acyl-carrier protein] + H2O in the cytosol. 3-hydroxyacyl-[acyl-carrier-protein] dehydratase (n-C4:0) (EC 4.2.1.59), encoded by 349741.23.peg.2273.
- But-2-enoyl-[acyl-carrier protein] + H+ + NADH → Butyryl-ACP (n-C4:0ACP) + NAD+ in the cytosol. enoyl-[acyl-carrier-protein] reductase (NADH) (n-C4:0) (EC 1.3.1.9), encoded by 349741.23.peg.1946.
- Butyryl-ACP (n-C4:0ACP) + H+ + Malonyl-[acyl-carrier protein] → 3-Oxohexanoyl-[acyl-carrier protein] + acyl carrier protein + CO2 in the cytosol. 3-oxoacyl-[acyl-carrier-protein] synthase (n-C6:0) (EC 2.3.1.41), encoded by 349741.23.peg.736 and (349741.23.peg.1564 or 349741.23.peg.1632).
- 3-Oxohexanoyl-[acyl-carrier protein] + H+ + NADPH ⇌ (R)-3-Hydroxyhexanoyl-[acyl-carrier protein] + NADP+ in the cytosol. 3-oxoacyl-[acyl-carrier-protein] reductase (n-C6:0) (EC 1.1.1.100), encoded by 349741.23.peg.1628 or 349741.23.peg.1173.
- (R)-3-Hydroxyhexanoyl-[acyl-carrier protein] → H2O + trans-Hex-2-enoyl-[acyl-carrier protein] in the cytosol. 3-hydroxyacyl-[acyl-carrier-protein] dehydratase (n-C6:0) (EC 4.2.1.59), encoded by 349741.23.peg.2273.
- H+ + NADH + trans-Hex-2-enoyl-[acyl-carrier protein] → Hexanoyl-ACP (n-C6:0ACP) + NAD+ in the cytosol. enoyl-[acyl-carrier-protein] reductase (NADH) (n-C6:0) (EC 1.3.1.9), encoded by 349741.23.peg.1946.
- H+ + Hexanoyl-ACP (n-C6:0ACP) + Malonyl-[acyl-carrier protein] → 3-Oxooctanoyl-[acyl-carrier protein] + acyl carrier protein + CO2 in the cytosol. 3-oxoacyl-[acyl-carrier-protein] synthase (n-C8:0) (EC 2.3.1.41), encoded by 349741.23.peg.736 and (349741.23.peg.1564 or 349741.23.peg.1632).
- 3-Oxooctanoyl-[acyl-carrier protein] + H+ + NADPH ⇌ (R)-3-Hydroxyoctanoyl-[acyl-carrier protein] + NADP+ in the cytosol. 3-oxoacyl-[acyl-carrier-protein] reductase (n-C8:0) (EC 1.1.1.100), encoded by 349741.23.peg.1628 or 349741.23.peg.1173.
- (R)-3-Hydroxyoctanoyl-[acyl-carrier protein] → H2O + trans-Oct-2-enoyl-[acyl-carrier protein] in the cytosol. 3-hydroxyacyl-[acyl-carrier-protein] dehydratase (n-C8:0) (EC 4.2.1.59), encoded by 349741.23.peg.2273.
- H+ + NADH + trans-Oct-2-enoyl-[acyl-carrier protein] → NAD+ + Octanoyl-ACP (n-C8:0ACP) in the cytosol. enoyl-[acyl-carrier-protein] reductase (NADH) (n-C8:0) (EC 1.3.1.9), encoded by 349741.23.peg.1946.
- H+ + Malonyl-[acyl-carrier protein] + Octanoyl-ACP (n-C8:0ACP) → 3-Oxodecanoyl-[acyl-carrier protein] + acyl carrier protein + CO2 in the cytosol. 3-oxoacyl-[acyl-carrier-protein] synthase (n-C10:0) (EC 2.3.1.41), encoded by 349741.23.peg.736 and (349741.23.peg.1564 or 349741.23.peg.1632).
- 3-Oxodecanoyl-[acyl-carrier protein] + H+ + NADPH ⇌ (R)-3-Hydroxydecanoyl-[acyl-carrier protein] + NADP+ in the cytosol. 3-oxoacyl-[acyl-carrier-protein] reductase (n-C10:0) (EC 1.1.1.100), encoded by 349741.23.peg.1628 or 349741.23.peg.1173.
- (R)-3-Hydroxydecanoyl-[acyl-carrier protein] → H2O + trans-Dec-2-enoyl-[acyl-carrier protein] in the cytosol. 3-hydroxyacyl-[acyl-carrier-protein] dehydratase (n-C10:0) (EC 4.2.1.59), encoded by 349741.23.peg.2273.
- H+ + NADH + trans-Dec-2-enoyl-[acyl-carrier protein] → Decanoyl-ACP (n-C10:0ACP) + NAD+ in the cytosol. enoyl-[acyl-carrier-protein] reductase (NADH) (n-C10:0) (EC 1.3.1.9), encoded by 349741.23.peg.1946.
- Decanoyl-ACP (n-C10:0ACP) + H+ + Malonyl-[acyl-carrier protein] → 3-Oxododecanoyl-[acyl-carrier protein] + acyl carrier protein + CO2 in the cytosol. 3-oxoacyl-[acyl-carrier-protein] synthase (n-C12:0) (EC 2.3.1.41), encoded by 349741.23.peg.736 and (349741.23.peg.1564 or 349741.23.peg.1632).
- 3-Oxododecanoyl-[acyl-carrier protein] + H+ + NADPH ⇌ (R)-3-Hydroxydodecanoyl-[acyl-carrier protein] + NADP+ in the cytosol. 3-oxoacyl-[acyl-carrier-protein] reductase (n-C12:0) (EC 1.1.1.100), encoded by 349741.23.peg.1628 or 349741.23.peg.1173.
- (R)-3-Hydroxydodecanoyl-[acyl-carrier protein] → H2O + trans-Dodec-2-enoyl-[acyl-carrier protein] in the cytosol. 3-hydroxyacyl-[acyl-carrier-protein] dehydratase (n-C12:0) (EC 4.2.1.59), encoded by 349741.23.peg.2273.
- H+ + NADH + trans-Dodec-2-enoyl-[acyl-carrier protein] → Dodecanoyl-ACP (n-C12:0ACP) + NAD+ in the cytosol. enoyl-[acyl-carrier-protein] reductase (NADH) (n-C12:0) (EC 1.3.1.9), encoded by 349741.23.peg.1946.
- Dodecanoyl-ACP (n-C12:0ACP) + H+ + Malonyl-[acyl-carrier protein] → 3-Oxotetradecanoyl-[acyl-carrier protein] + acyl carrier protein + CO2 in the cytosol. 3-oxoacyl-[acyl-carrier-protein] synthase (n-C14:0) (EC 2.3.1.41), encoded by 349741.23.peg.736 and (349741.23.peg.1564 or 349741.23.peg.1632).
- 3-Oxotetradecanoyl-[acyl-carrier protein] + H+ + NADPH ⇌ (R)-3-Hydroxytetradecanoyl-[acyl-carrier protein] + NADP+ in the cytosol. 3-oxoacyl-[acyl-carrier-protein] reductase (n-C14:0) (EC 1.1.1.100), encoded by 349741.23.peg.1628 or 349741.23.peg.1173.
- (R)-3-Hydroxytetradecanoyl-[acyl-carrier protein] → H2O + trans-Tetradec-2-enoyl-[acyl-carrier protein] in the cytosol. 3-hydroxyacyl-[acyl-carrier-protein] dehydratase (n-C14:0) (EC 4.2.1.59), encoded by 349741.23.peg.2273.
- H+ + NADH + trans-Tetradec-2-enoyl-[acyl-carrier protein] → Myristoyl-ACP (n-C14:0ACP) + NAD+ in the cytosol. enoyl-[acyl-carrier-protein] reductase (NADH) (n-C14:0) (EC 1.3.1.9), encoded by 349741.23.peg.1946.
- H+ + Malonyl-[acyl-carrier protein] + Myristoyl-ACP (n-C14:0ACP) → 3-Oxohexadecanoyl-[acyl-carrier protein] + acyl carrier protein + CO2 in the cytosol. 3-oxoacyl-[acyl-carrier-protein] synthase (n-C16:0) (EC 2.3.1.41), encoded by 349741.23.peg.736 and (349741.23.peg.1564 or 349741.23.peg.1632).
- 3-Oxohexadecanoyl-[acyl-carrier protein] + H+ + NADPH ⇌ R-3-hydroxypalmitoyl-[acyl-carrier protein] + NADP+ in the cytosol. 3-oxoacyl-[acyl-carrier-protein] reductase (n-C16:0) (EC 1.1.1.100), encoded by 349741.23.peg.1628 or 349741.23.peg.1173.
- R-3-hydroxypalmitoyl-[acyl-carrier protein] → H2O + trans-Hexadec-2-enoyl-[acyl-carrier protein] in the cytosol. 3-hydroxyacyl-[acyl-carrier-protein] dehydratase (n-C16:0) (EC 4.2.1.59), encoded by 349741.23.peg.2273.
- H+ + NADH + trans-Hexadec-2-enoyl-[acyl-carrier protein] → NAD+ + Palmitoyl-ACP (n-C16:0ACP) in the cytosol. enoyl-[acyl-carrier-protein] reductase (NADH) (n-C16:0) (EC 1.3.1.9), encoded by 349741.23.peg.1946.
- H+ + Malonyl-[acyl-carrier protein] + Palmitoyl-ACP (n-C16:0ACP) → 3-Oxooctadecanoyl-[acyl-carrier protein] + acyl carrier protein + CO2 in the cytosol. 3-oxoacyl-[acyl-carrier-protein] synthase (n-C18:0) (EC 2.3.1.41), encoded by 349741.23.peg.736 and (349741.23.peg.1564 or 349741.23.peg.1632).
- 3-Oxooctadecanoyl-[acyl-carrier protein] + H+ + NADPH ⇌ (R)-3-Hydroxyoctadecanoyl-[acyl-carrier protein] + NADP+ in the cytosol. 3-oxoacyl-[acyl-carrier-protein] reductase (n-C18:0) (EC 1.1.1.100), encoded by 349741.23.peg.1628 or 349741.23.peg.1173.
- (R)-3-Hydroxyoctadecanoyl-[acyl-carrier protein] → H2O + trans-octadec-2-enoyl-[acyl-carrier protein] in the cytosol. 3-hydroxyacyl-[acyl-carrier-protein] dehydratase (n-C18:0) (EC 4.2.1.59), encoded by 349741.23.peg.2273.
- H+ + NADH + trans-octadec-2-enoyl-[acyl-carrier protein] → NAD+ + Octadecanoyl-ACP (n-C18:0ACP) in the cytosol. enoyl-[acyl-carrier-protein] reductase (NADH) (n-C18:0) (EC 1.3.1.9), encoded by 349741.23.peg.1946.
- acyl carrier protein + ATP + octadecanoate (n-C18:0) → AMP + Octadecanoyl-ACP (n-C18:0ACP) + Diphosphate in the cytosol. acyl-[acyl-carrier-protein] synthetase  (n-C18:0) (EC 6.2.1.20), no gene assigned.
- acyl carrier protein + ATP + laurate → AMP + Dodecanoyl-ACP (n-C12:0ACP) + Diphosphate in the cytosol. acyl-[acyl-carrier-protein] synthetase  (n-C12:0) (EC 6.2.1.20), no gene assigned.
- Acetyl-CoA + D-Glucosamine 1-phosphate → N-Acetyl-D-glucosamine 1-phosphate + CoA + H+ in the cytosol. glucosamine-1-phosphate N-acetyltransferase (EC 2.3.1.157), encoded by 349741.23.peg.963.
- N-Acetyl-D-glucosamine 1-phosphate + H+ + UTP → Diphosphate + UDP-N-acetyl-alpha-D-glucosamine(2-) in the cytosol. UDP-N-acetylglucosamine diphosphorylase (EC 2.7.7.23), encoded by 349741.23.peg.963.
- UDP-N-acetyl-alpha-D-glucosamine(2-) + Undecaprenyl-diphospho-N-acetylmuramoyl-L-alanyl-D-glutamyl-meso-2,6-diaminopimeloyl-D-alanyl-D-alanine → H+ + Undecaprenyl-diphospho-N-acetylmuramoyl-(N-acetylglucosamine)-L-ala-D-glu-meso-2,6-diaminopimeloyl-D-ala-D-ala + UDP in the cytosol. UDP-N-acetylglucosamine-N-acetylmuramyl-(pentapeptide)pyrophosphoryl-undecaprenol N-acetylglucosamine transferase (EC 2.4.1.227), encoded by 349741.23.peg.769.
- dTTP + D-Glucose 1-phosphate + H+ → dTDP-glucose(2-) + Diphosphate in the cytosol. glucose-1-phosphate thymidylyltransferase (EC 2.7.7.24), encoded by 349741.23.peg.250.
- dTDP-glucose(2-) → dTDP-4-dehydro-6-deoxy-alpha-D-glucose(2-) + H2O in the cytosol. dTDPglucose 4,6-dehydratase (EC 4.2.1.46), encoded by 349741.23.peg.2045 or 349741.23.peg.251.
- dTDP-4-dehydro-6-deoxy-alpha-D-glucose(2-) → dTDP-4-dehydro-6-deoxy-L-mannose(2-) in the cytosol. dTDP-4-dehydrorhamnose 3,5-epimerase (EC 5.1.3.13), no gene assigned.
- D-Fructose 6-phosphate + L-glutamine → D-Glucosamine 6-phosphate + L-glutamate(1-) in the cytosol. glutamine-fructose-6-phosphate transaminase (EC 2.6.1.16), no gene assigned.
- D-Glutamate ⇌ L-glutamate(1-) in the cytosol. glutamate racemase (EC 5.1.1.3), no gene assigned.
- GDP + H+ + D-Mannose 1-phosphate → GDP-alpha-D-mannose(2-) + phosphate in the cytosol. mannose-1-phosphate guanylyltransferase (GDP) (EC 2.7.7.22), encoded by 349741.23.peg.1406.
- H2O + 1D-myo-inositol 1-phosphate(2-) → myo-inositol + phosphate in the cytosol. myo-inositol 1-phosphatase (EC 3.1.3.25), encoded by 349741.23.peg.1466.
- H+ + NADPH + UDP-N-acetyl-3-O-(1-carboxyvinyl)-D-glucosamine → NADP+ + UDP-N-acetylmuramate in the cytosol. UDP-N-acetylenolpyruvoylglucosamine reductase (EC 1.1.1.158), no gene assigned.
- L-alanine + ATP + UDP-N-acetylmuramate → ADP + H+ + phosphate + UDP-N-acetylmuramoyl-L-alanine in the cytosol. UDP-N-acetylmuramoyl-L-alanine synthetase (EC 6.3.2.8), encoded by 349741.23.peg.770.
- ATP + D-Glutamate + UDP-N-acetylmuramoyl-L-alanine → ADP + H+ + phosphate + UDP-N-acetylmuramoyl-L-alanyl-D-glutamate in the cytosol. UDP-N-acetylmuramoyl-L-alanyl-D-glutamate synthetase (EC 6.3.2.9), encoded by 349741.23.peg.766.
- meso-2,6-Diaminoheptanedioate + ATP + UDP-N-acetylmuramoyl-L-alanyl-D-glutamate → ADP + H+ + phosphate + UDP-N-acetylmuramoyl-L-alanyl-D-gamma-glutamyl-meso-2,6-diaminopimelate in the cytosol. UDP-N-acetylmuramoyl-L-alanyl-D-glutamyl-meso-2,6-diaminopimelate synthetase (EC 6.3.2.13), encoded by 349741.23.peg.763.
- D-Alanyl-D-alanine + ATP + UDP-N-acetylmuramoyl-L-alanyl-D-gamma-glutamyl-meso-2,6-diaminopimelate → ADP + H+ + phosphate + UDP-N-acetylmuramoyl-L-alanyl-D-glutamyl-meso-2,6-diaminopimeloyl-D-alanyl-D-alanine in the cytosol. UDP-N-acetylmuramoyl-L-alanyl-D-glutamyl-meso-2,6-diaminopimeloyl-D-alanyl-D-alanine synthetase (EC 6.3.2.15), encoded by 349741.23.peg.764.
- Undecaprenyl phosphate + UDP-N-acetylmuramoyl-L-alanyl-D-glutamyl-meso-2,6-diaminopimeloyl-D-alanyl-D-alanine → Undecaprenyl-diphospho-N-acetylmuramoyl-L-alanyl-D-glutamyl-meso-2,6-diaminopimeloyl-D-alanyl-D-alanine + UMP in the cytosol. phospho-N-acetylmuramoyl-pentapeptide-transferase (meso-2,6-diaminopimelate) (EC 2.7.8.13), encoded by 349741.23.peg.765.
- H2O + Undecaprenyl diphosphate → H+ + phosphate + Undecaprenyl phosphate in the cytosol. undecaprenyl-diphosphatase (EC 3.6.1.27), encoded by 349741.23.peg.2241.

Genes: 349741.23.peg.2273, 349741.23.peg.1628, 349741.23.peg.1173, 349741.23.peg.736, 349741.23.peg.1564, 349741.23.peg.1632, 349741.23.peg.1946, 349741.23.peg.963, 349741.23.peg.250, 349741.23.peg.1406, 349741.23.peg.1466, 349741.23.peg.765, 349741.23.peg.2045, 349741.23.peg.251, 349741.23.peg.763, 349741.23.peg.769, 349741.23.peg.766, 349741.23.peg.770, 349741.23.peg.2241, 349741.23.peg.764